One subsystem of Results_151012_ethanol_0.25_iMM904_NADcorrected_1127_FTHFLm (tlawrence3/Tasmanian-Devil), a genome-scale metabolic model of Saccharomyces cerevisiae S288C: 4 reactions and 2 genes.
The model file names no subsystems; reactions are grouped by the subsystem or pathway that their identifiers have in BiGG, VMH, KEGG or MetaCyc, so a group may be only a fragment of its pathway.

- 2_Oxoglutarate + L_Isoleucine <=> S 3 Methyl 2 oxopentanoate + L_Glutamate in the cytosol. Isoleucine transaminase (EC 2.6.1.42), encoded by BAT2 [YJR148W].
- 2_Oxoglutarate + L_Leucine <=> 4 Methyl 2 oxopentanoate + L_Glutamate in the cytosol. Leucine transaminase (EC 2.6.1.42, 2.6.1.6, 2.6.1.67), encoded by BAT2 [YJR148W].
- 2_Oxoglutarate + L_Valine <=> 3 Methyl 2 oxobutanoate + L_Glutamate in the cytosol. Valine transaminase (EC 2.6.1.42, 2.6.1.6), encoded by BAT2 [YJR148W].
- 3 Methyl 2 oxobutanoate + Acetyl_CoA + H2O => 3 Carboxy 3 hydroxy 4 methylpentanoate + Coenzyme_A + H in the mitochondrion. 2 isopropylmalate synthase  mitochondrial (EC 2.3.3.13), encoded by LEU4 [YNL104C].

Subsystem: Valine, leucine, and isoleucine metabolism